SRR9219929.asm1 (Gibbons-Lab/2021_microbiome_course_data): Membrane Lipid Metabolism
Organism: an organism or community that the file does not name
6 reactions and 11 genes.
The model file names no subsystems; reactions are grouped by the subsystem or pathway that their identifiers have in BiGG, VMH, KEGG or MetaCyc, so a group may be only a fragment of its pathway.

1. Acetyl-CoA C-acyltransferase (hexanoyl-CoA) (r) (ACACT3r), EC 2.3.1.9
   Acetyl-CoA + Hexanoyl-CoA (n-C6:0CoA) <-> 3-Oxooctanoyl-CoA + CoA  (cytosol)

2. Acetyl-CoA carboxylase (ACCOAC), EC 6.4.1.2
   Acetyl-CoA + ATP + Bicarbonate -> ADP + H+ + Malonyl CoA + Phosphate  (cytosol)
   Genes: k141_185_8 or k141_249_13 or k141_87_4 or k141_87_5 or (k141_185_8 and k141_87_4) or (k141_185_8 and k141_87_5) or (k141_87_4 and k141_87_5) or (k141_185_6 and k141_185_8 and k141_185_9) or (k141_185_8 and k141_185_9 and k141_87_4) or (k141_185_6 and k141_185_8 and k141_185_9 and k141_87_4) or (k141_185_8 and k141_185_9 and k141_280_46 and k141_87_4)

3. Malonyl-CoA-ACP transacylase (MCOATA), EC 2.3.1.-, 2.3.1.0, 2.3.1.39, 2.3.1.85, 2.3.1.86
   Acyl carrier protein + Malonyl CoA <-> CoA + Malonyl-[acyl-carrier protein]  (cytosol)
   Genes: k141_185_3 or (k141_185_2 and k141_185_3) or (k141_185_3 and k141_328_12)

4. Acyl-CoA dehydrogenase (tetradecanoyl-CoA) (ACOAD6f), EC 1.3.3.6, 1.3.8.7, 1.3.8.8, 1.3.8.9, 1.3.99.-, 1.3.99.3
   FAD + Tetradecanoyl-CoA (n-C14:0CoA) <-> FADH2 + Trans-Tetradec-2-enoyl-CoA  (cytosol)

5. 3-cis-2-trans-enoyl-CoA isomerase (CTECOAI6), EC 5.3.3.8
   Tetradecenoyl-CoA (n-C14:1CoA) <-> Trans-Tetradec-2-enoyl-CoA  (cytosol)

6. 3-hydroxyacyl-CoA dehydrogenase (acetoacetyl-CoA) (HACD1), EC 1.1.1.35
   Acetoacetyl-CoA + H+ + NADH <-> (S)-3-Hydroxybutanoyl-CoA + NAD+  (cytosol)
   Genes: k141_121_18